One subsystem of Clostridium difficile 630 (csbl/Jenior_CdifficileGENRE_2021), a genome-scale metabolic model of Clostridioides difficile 630: 5 reactions and 9 genes.
The model file names no subsystems; reactions are grouped by the subsystem or pathway that their identifiers have in BiGG, VMH, KEGG or MetaCyc, so a group may be only a fragment of its pathway.

reaction | equation | compartment | EC | gene rule | PMID
ATP:L-aspartate 4-phosphotransferase | ATP + L-Aspartate => ADP + 4-Phospho-L-aspartate | cytosol | 2.7.2.4 | 272563.8.peg.1389 or 272563.8.peg.2161 | -
L-Aspartate-4-semialdehyde:NADP+ oxidoreductase (phosphorylating) | NADPH + H+ + 4-Phospho-L-aspartate => NADP + Phosphate + L-Aspartate4-semialdehyde | cytosol | 1.2.1.11 | 272563.8.peg.3377 or 272563.8.peg.3377 | -
5,10-Methylenetetrahydrofolate:glycine hydroxymethyltransferase | L-Serine + Tetrahydrofolate => H2O + Glycine + 5-10-Methylenetetrahydrofolate | cytosol | 2.1.2.1 | 272563.8.peg.2853 or 272563.8.peg.2962 | -
Choline monooxygenase (NADP) | NADP + Choline <=> NADPH + H+ + Betaine aldehyde | cytosol | 1.1.1.-, 1.1.1.1 | 272563.8.peg.3111 or 272563.8.peg.3150 or 272563.8.peg.3249 or 272563.8.peg.354 | -
choline dehydrogenase | NAD + Choline <=> NADH + H+ + Betaine aldehyde | cytosol | 1.1.1.1 | 272563.8.peg.3111 or 272563.8.peg.3150 or 272563.8.peg.3249 or 272563.8.peg.354 | -

Subsystem: Glycine, serine and threonine metabolism